One subsystem of AGORA2 Streptococcus agalactiae GB00245, a genome-scale metabolic model of Streptococcus agalactiae GB00245, version 2.01: 3 reactions and 1 gene.

1. 3-Hydroxy-OPC4-CoA :NAD+ Oxidoreductase
   3-Hydroxy-OPC4-CoA + NAD+ ⇌ 3-Oxo-OPC4-CoA + H+ + NADH  (cytosol)
   Genes: SAG0320_RS113205

2. 3-Hydroxy-OPC6-CoA:NAD+ Oxidoreductase
   3-Hydroxy-OPC6-CoA + NAD+ ⇌ 3-Oxo-OPC6-CoA + H+ + NADH  (cytosol)
   Genes: SAG0320_RS113205

3. 3-Hydroxy-OPC8-CoA:NAD+ Oxidoreductase
   3-Hydroxy-OPC8-CoA + NAD+ ⇌ 3-Oxo-OPC8-CoA + H+ + NADH  (cytosol)
   Genes: SAG0320_RS113205

Subsystem: Fatty acid biosynthesis